Cysteine metabolism in Acinetobacter baumannii strain 1100841.3
Subsystem of iCN718 strain model 1100841.3, a genome-scale metabolic model of Acinetobacter baumannii strain 1100841.3. It holds 12 reactions and 8 genes.

1. L-Cystine Lysteine-lyase (deaminating), EC 4.4.1.1, 4.4.1.8, 4.4.1.
   L Cystine C6H12N2O4S2 + H2O => Ammonium + Pyruvate + Thiocysteine  (cytosol)
   Genes: ABAYE0405

2. D-cysteine desulfhydrase, EC 4.4.1.15
   D-Cysteine + H2O <=> Hydrogen sulfide + Ammonium + Pyruvate  (cytosol)
   Genes: ABAYE3037

3. Cysteine synthase, EC 2.5.1.47, 2.5.1.65
   O-Acetyl-L-serine + Hydrogen sulfide => Acetate + L-Cysteine + H+  (cytosol)
   Genes: ABAYE3184

4. ASPA1
   L-Cysteate + 2-Oxoglutarate <=> Acetate + L-Glutamate  (cytosol)
   Genes: ABAYE0951

5. Cysteine transaminase, EC 2.6.1.1, 2.6.1.3
   L-Glutamate + Mercaptopyruvate => 2-Oxoglutarate + L-Cysteine  (cytosol)
   Genes: ABAYE0951

6. ASPA2
   3-Sulfino-L-alanine + 2-Oxoglutarate => 3-Sulfinopyruvate + L-Glutamate  (cytosol)
   Genes: ABAYE0951

7. Cysteine Desulfhydrase, EC 4.4.1.1, 4.4.1.28, 4.4.1.8
   L-Cysteine + H2O => Hydrogen sulfide + Ammonium + Pyruvate  (cytosol)
   Genes: ABAYE0405

8. Cysteinyl-tRNA synthetase, EC 6.1.1.15, 6.1.1.16
   ATP C10H12N5O13P3 + L-Cysteine + TRNA(Cys) => AMP C10H12N5O7P + L-Cysteinyl-tRNA(Cys) + Diphosphate  (cytosol)
   Genes: ABAYE2493

9. Serine O-acetyltransferase, EC 2.3.1.30
   Acetyl-CoA + L-Serine <=> O-Acetyl-L-serine + CoA  (cytosol)
   Genes: ABAYE2248

10. O-acetyl-L-serine sulfhydrylase, EC 2.5.1.47
   O-Acetyl-L-serine + Thiosulfate => Acetate + S-Sulfo-L-cysteine  (cytosol)
   Genes: ABAYE3184

11. Cysteine synthase  Thiosulfate, EC 2.5.1.47, 2.5.1.49, 4.2.99.8
   O-Acetyl-L-serine + Reduced thioredoxin + Thiosulfate => Acetate + L-Cysteine + H+ + Sulfite + Oxidized thioredoxin  (cytosol)
   Genes: ABAYE3184 or ABAYE0264

12. L-Serine hydro-lyase, EC 4.3.1.17
   L-Serine => 2-Aminoacrylate + H2O  (cytosol)
   Genes: ABAYE2377